TCA cycle II (plants and fungi) in an organism or community that the file does not name
Subsystem of agita_genomic (mishakula-group/Dechloromonas_agitata_GSM), a genome-scale metabolic model of an organism or community that the file does not name. It holds 21 reactions and 11 genes.

1. (S)-malate:NAD+ oxidoreductase (MDH), EC 1.1.1.37
   NAD-c0 + L-Malate-c0 <=> H+-c0 + NADH-c0 + Oxaloacetate-c0  (cytosol)
   Genes: NZ_KI912532_1_2234819_2233836

2. Itaconate:CoA ligase (ADP-forming) (ITCOALm), EC 6.2.1.5
   H+-c0 + ATP-c0 + CoA-c0 + Itaconate-c0 <=> Phosphate-c0 + ADP-c0 + Itaconyl-CoA-c0  (cytosol)
   Genes: NZ_KI912532_1_1792599_1793756 and NZ_KI912532_1_1793771_1794661

3. Succinate:CoA ligase (ADP-forming) (SUCLm), EC 6.2.1.5
   ATP-c0 + CoA-c0 + Succinate-c0 <=> Phosphate-c0 + ADP-c0 + Succinyl-CoA-c0  (cytosol)
   Genes: NZ_KI912532_1_1792599_1793756 and NZ_KI912532_1_1793771_1794661

4. acetyl-CoA:oxaloacetate C-acetyltransferase (thioester-hydrolysing) (CS), EC 2.3.3.3, 2.3.3.16, 2.3.3.1, 4.1.3.7
   H2O-c0 + Acetyl-CoA-c0 + Oxaloacetate-c0 => H+-c0 + CoA-c0 + Citrate-c0  (cytosol)
   Genes: NZ_KI912532_1_2239483_2240769

5. citrate hydroxymutase (ACONT), EC 4.2.1.3, 4.2.1.4
   Citrate-c0 <=> Isocitrate-c0  (cytosol)
   Genes: NZ_KI912532_1_2220418_2223006

6. Isocitrate:NAD+ oxidoreductase (decarboxylating) (ICDHx), EC 1.1.1.87, 1.1.1.286
   NAD-c0 + Isocitrate-c0 => CO2-c0 + NADH-c0 + 2-Oxoglutarate-c0  (cytosol)
   Genes: NZ_KI912532_1_104823_103774 or NZ_KI912532_1_2012452_2011376 Closed in the default model.

7. isocitrate hydro-lyase (cis-aconitate-forming) (ACONTb), EC 4.2.1.3, 4.2.1.4
   Isocitrate-c0 <=> H2O-c0 + cis-Aconitate-c0  (cytosol)
   Genes: NZ_KI912532_1_2220418_2223006

8. citrate hydro-lyase (cis-aconitate-forming) (ACONTa), EC 4.2.1.3, 4.2.1.4
   Citrate-c0 <=> H2O-c0 + cis-Aconitate-c0  (cytosol)
   Genes: NZ_KI912532_1_2220418_2223006

9. isocitrate hydro-lyase (cis-aconitate-forming) (rxn15280_c0), EC 4.2.1.3, 4.2.1.4
   D-threo-Isocitric acid <=> H2O-c0 + cis-Aconitate-c0  (cytosol)
   Genes: NZ_KI912532_1_2220418_2223006

10. isocitrate hydro-lyase (cis-aconitate-forming) (rxn15281_c0), EC 4.2.1.3, 4.2.1.4
   D-erythro-Isocitric acid <=> H2O-c0 + cis-Aconitate-c0  (cytosol)
   Genes: NZ_KI912532_1_2220418_2223006

11. (S)-malate hydro-lyase (fumarate-forming) (FUM), EC 4.2.1.2
   L-Malate-c0 <=> H2O-c0 + Fumarate-c0  (cytosol)

12. fumarate reductase (rxn08527_c0), EC 1.3.5.1
   Fumarate-c0 + Menaquinol 8-c0 => Succinate-c0 + Menaquinone 8-c0  (cytosol)
   Genes: NZ_KI912532_1_2236645_2238426 or NZ_KI912532_1_2238457_2239143 or NZ_KI912532_1_3283462_3284115 or NZ_KI912532_1_3284198_3286096

13. fumarate reductase complex (i.e. FRD, involved in anaerobic respiration, repressed in aerobic respiration) (rxn09272_c0), EC 1.3.5.1
   Succinate-c0 + Ubiquinone-8-c0 => Fumarate-c0 + Ubiquinol-8-c0  (cytosol)
   Genes: NZ_KI912532_1_2236645_2238426 or NZ_KI912532_1_2238457_2239143 or NZ_KI912532_1_3283462_3284115 or NZ_KI912532_1_3284198_3286096

14. fumarate reductase (rxn08528_c0), EC 1.3.5.1
   Fumarate-c0 + 2-Demethylmenaquinol 8-c0 => Succinate-c0 + 2-Demethylmenaquinone 8-c0  (cytosol)
   Genes: NZ_KI912532_1_2236645_2238426 or NZ_KI912532_1_2238457_2239143 or NZ_KI912532_1_3283462_3284115 or NZ_KI912532_1_3284198_3286096

15. succinate dehydrogenase (menaquinol 7:0 proton) (rxn13706_c0), EC 1.3.5.1
   Fumarate-c0 [cytosol] + mql7 [extracellular] <=> Succinate-c0 [cytosol] + Menaquinone 7-e0 [extracellular]
   Genes: NZ_KI912532_1_2236645_2238426 or NZ_KI912532_1_2238457_2239143 or NZ_KI912532_1_3283462_3284115 or NZ_KI912532_1_3284198_3286096

16. succinate dehydrogenase (methylmenaquinol 7: 0proton) (rxn13707_c0), EC 1.3.5.1
   Fumarate-c0 [cytosol] + methymenaquinol 7 [extracellular] => Succinate-c0 [cytosol] + methylmenaquinone 7 [extracellular]
   Genes: NZ_KI912532_1_2236645_2238426 or NZ_KI912532_1_2238457_2239143 or NZ_KI912532_1_3283462_3284115 or NZ_KI912532_1_3284198_3286096

17. citrate hydroxymutase (rxn15171_c0), EC 4.2.1.3, 4.2.1.4
   Citrate-c0 <=> D-threo-Isocitric acid  (cytosol)
   Genes: NZ_KI912532_1_2220418_2223006

18. Isocitrate:NAD+ oxidoreductase (decarboxylating) (rxn15056_c0), EC 1.1.1.87, 1.1.1.286
   NAD-c0 + D-threo-Isocitric acid => CO2-c0 + NADH-c0 + 2-Oxoglutarate-c0  (cytosol)
   Genes: NZ_KI912532_1_104823_103774 or NZ_KI912532_1_2012452_2011376 Closed in the default model.

19. citrate hydroxymutase (rxn15172_c0), EC 4.2.1.3, 4.2.1.4
   Citrate-c0 <=> D-erythro-Isocitric acid  (cytosol)
   Genes: NZ_KI912532_1_2220418_2223006

20. Isocitrate:NAD+ oxidoreductase (decarboxylating) (rxn15057_c0), EC 1.1.1.87, 1.1.1.286
   NAD-c0 + D-erythro-Isocitric acid => CO2-c0 + NADH-c0 + 2-Oxoglutarate-c0  (cytosol)
   Genes: NZ_KI912532_1_104823_103774 or NZ_KI912532_1_2012452_2011376 Closed in the default model.

21. (1R,2S)-1-hydroxybutane-1,2,4-tricarboxylate:NAD+ oxidoreductase (decarboxylating) (rxn01419_c0), EC 1.1.1.87, 1.1.1.286
   NAD-c0 + Homoisocitrate-c0 => CO2-c0 + NADH-c0 + 2-Oxoadipate-c0  (cytosol)
   Genes: NZ_KI912532_1_104823_103774 or NZ_KI912532_1_2012452_2011376